Paracoccus_seperateNitrification_completeMedia (Riemer1818/cattlelyst_models_2021): Thiamine metabolism
Organism: Paracoccus denitrificans
6 reactions and 5 genes.
The model file names no subsystems; reactions are grouped by the subsystem or pathway that their identifiers have in BiGG, VMH, KEGG or MetaCyc, so a group may be only a fragment of its pathway.

1. ATP:4-amino-5-hydroxymethyl-2-methylpyrimidine 5-phosphotransferase (rxn02484_c0), EC 2.7.1.49
   ATP + Toxopyrimidine ⇌ ADP + H+ + 4-Amino-5-phosphomethyl-2-methylpyrimidine  (cytosol_0)
   Genes: fig|266.10.peg.2638

2. ATP:4-amino-2-methyl-5-phosphomethylpyrimidine phosphotransferase (rxn03108_c0), EC 2.7.4.7
   ATP + H+ + 4-Amino-5-phosphomethyl-2-methylpyrimidine ⇌ ADP + 4-Amino-2-methyl-5-diphosphomethylpyrimidine  (cytosol_0)
   Genes: fig|266.10.peg.2638

3. 2 methyl 4 amino 5 hydroxymethylpyrimidine diphosphate 4 methyl 5 2 phosphoethyl thiazole 2 methyl 4 aminopyridine 5 methenyltransferase (rxn02305_c0), EC 2.5.1.3
   4-Methyl-5--2-phosphoethyl-thiazole + 4-Amino-2-methyl-5-diphosphomethylpyrimidine ⇌ PPi + Thiamine phosphate  (cytosol_0)
   Genes: fig|266.10.peg.2634

4. glycine oxidase (rxn07295_c0), EC 1.4.3.19
   Glycine → 3 H+ + Iminoglycine  (cytosol_0)
   Genes: fig|266.10.peg.2637

5. ATP thiamine diphosphotransferase (rxn00440_c0), EC 2.7.6.2
   ATP + Thiamin ⇌ AMP + TPP + H+  (cytosol_0)
   Genes: fig|266.10.peg.4152

6. 1-Deoxy-D-xylulose-5-phosphate pyruvate-lyase (carboxylating) (rxn03909_c0), EC 2.2.1.7
   Pyruvate + H+ + Glyceraldehyde3-phosphate → CO2 + 1-deoxy-D-xylulose5-phosphate  (cytosol_0)
   Genes: fig|266.10.peg.1347